Pathway: Novobiocin biosynthesis - Micrococcus sp. HOU01
KEGG pathway micu00401
Organism: Micrococcus sp. HOU01 (Prokaryotes > Bacteria > Actinomycetota > Micrococcus)
Genes are placed on KEGG's reference pathway by orthology. The organism may not use every step.
Only part of this genome's gene assignments is listed here.
Class: Metabolism > Biosynthesis of other secondary metabolites

Reactions:
L-Tyrosine <=> 3-(4-Hydroxyphenyl)pyruvate. L-Tyrosine + 2-Oxoglutarate <=> 3-(4-Hydroxyphenyl)pyruvate + L-Glutamate (R00734, EC 2.6.1.1, 2.6.1.9). Catalysed by aspartate aminotransferase: SOY78_03805; histidinol-phosphate aminotransferase: SOY78_08930.
